R_gnavus (DriesClose/Validation-PaRMMoSaHN): L-methionine degradation II
Organism: an organism or community that the file does not name
4 reactions and 2 genes.

- H2O + L-Methionine → NH3 + MTTL + 2-Oxobutyrate in the cytosol. L-methionine methanethiol-lyase (deaminating;2-oxobutanoate-forming) (EC 4.4.1.11), encoded by BPNJPA_09045 or BPNJPA_14750.
- H2O + Selenomethionine ⇌ NH3 + 2-Oxobutyrate + Methaneselenol in the cytosol. Selenomethionine methanethiol-lyase (deaminating) (EC 4.4.1.11), encoded by BPNJPA_09045 or BPNJPA_14750.
- L-Methionine ⇌ MTTL + 2-Aminobut-2-enoate in the cytosol. L-methionine methanethiol-lyase (EC 4.4.1.11), encoded by BPNJPA_09045 or BPNJPA_14750.
- H2O + 2-Aminobut-2-enoate → NH3 + 2-Oxobutyrate in the cytosol. 2-Aminobut-2-enoate aminohydrolase (spontaneous) (EC 4.4.1.2), encoded by BPNJPA_09045 or BPNJPA_14750.

Genes: BPNJPA_09045, BPNJPA_14750